AGORA2 Streptococcus agalactiae CCUG 17336: Vitamin B2 metabolism
Organism: Streptococcus agalactiae CCUG 17336
13 reactions and 15 genes.

1. 3,4-Dihydroxy-2-butanone-4-phosphate synthase, EC 4.1.99.12
   D-ribulose 5-phosphate(2-) => 3,4-dihydroxy-2-butanone 4-phosphate + Formate + proton  (cytosol)
   Genes: 1105253.3.1365_6.peg

2. riboflavin synthase, EC 2.5.1.9
   4-(1-D-Ribitylamino)-5-aminouracil + 3,4-dihydroxy-2-butanone 4-phosphate => 6,7-Dimethyl-8-(1-D-ribityl)lumazine + 2 Water + hydrogenphosphate  (cytosol)
   Genes: 1105253.3.1366_8.peg

3. riboflavin synthase, EC 2.5.1.9
   2 6,7-Dimethyl-8-(1-D-ribityl)lumazine => 4-(1-D-Ribitylamino)-5-aminouracil + Riboflavin  (cytosol)
   Genes: 1105253.3.1364_10.peg

4. Riboflavin Kinase, EC 2.7.1.26
   ATP + Riboflavin => ADP + FMN + proton  (cytosol)
   Genes: 1105253.3.1902_19_17.peg

5. FMN Adenylyltransferase, EC 2.7.7.2
   ATP + FMN + proton => Flavin adenine dinucleotide oxidized + Diphosphate  (cytosol)
   Genes: 1105253.3.1902_19_17.peg

6. FMN reductase, EC 1.5.1.29
   FMN + proton + Nicotinamide adenine dinucleotide - reduced => Reduced FMN + Nicotinamide adenine dinucleotide  (cytosol)
   Genes: QOR44_RS05405 or WP_000673647.1

7. diaminohydroxyphosphoribosylaminopryrimidine deaminase (25drapp), EC 3.5.4.26
   2,5-Diamino-6-(ribosylamino)-4-(3H)-pyrimidinone 5-phosphate + Water + proton => 5-Amino-6-(5-phosphoribosylamino)uracil + Ammonium  (cytosol)
   Genes: 1105253.3.1363_2_5.peg

8. 5-amino-6-(5-phosphoribosylamino)uracil reductase, EC 1.1.1.193
   5-Amino-6-(5-phosphoribosylamino)uracil + proton + Nicotinamide adenine dinucleotide phosphate - reduced => 5-Amino-6-(5-phosphoribitylamino)uracil + Nicotinamide adenine dinucleotide phosphate  (cytosol)
   Genes: 1105253.3.1363_2_5.peg

9. pyrimidine phosphatase, EC 3.1.3.-
   5-Amino-6-(5-phosphoribitylamino)uracil + Water => 4-(1-D-Ribitylamino)-5-aminouracil + hydrogenphosphate  (cytosol)

10. GTP cyclohydrolase II, EC 3.5.4.25
   GTP + 3 Water => 2,5-Diamino-6-hydroxy-4-(5-phosphoribosylamino)-pyrimidine + Formate + 2 proton + Diphosphate  (cytosol)
   Genes: 1105253.3.1365_6.peg

11. diaminohydroxyphosphoribosylaminopyrimidine deaminase, EC 3.5.4.26
   2,5-Diamino-6-hydroxy-4-(5-phosphoribosylamino)-pyrimidine + Water + proton => 5-Amino-6-(5-phosphoribosylamino)uracil + Ammonium  (cytosol)
   Genes: SAG0050_RS114380 and SAG0050_RS114380

12. GTP diphosphokinase, EC 2.7.6.5
   ATP + GTP => AMP + Guanosine 3-diphosphate 5-triphosphate + proton  (cytosol)
   Genes: SAG0050_RS120280 or (WP_017644938.1 or QOR44_RS09180 or WP_000061344.1 or SAG0050_RS112180 or SAG0050_RS116390)

13. 5-Nucleotidase (dTMP), EC 3.1.3.35, 3.1.3.5, 3.1.3.89
   Water + NMN => hydrogenphosphate + N-Ribosylnicotinamide  (cytosol)
   Genes: SAG0050_RS116410